Folate Metabolism in an organism or community that the file does not name
Subsystem of SRR9220462.asm1 (Gibbons-Lab/2021_microbiome_course_data), a genome-scale metabolic model of an organism or community that the file does not name. It holds 15 reactions and 15 genes.
The model file names no subsystems; reactions are grouped by the subsystem or pathway that their identifiers have in BiGG, VMH, KEGG or MetaCyc, so a group may be only a fragment of its pathway.

1. Formimidoyltransferase cyclodeaminase reversible (FTCD), EC 4.3.1.4
   5-Formiminotetrahydrofolate + 2 H+ → 5,10-Methenyltetrahydrofolate + Ammonium  (cytosol)
   Genes: k141_363_53
   Rhea 22736, 22737; KEGG R02302; MetaNetX MNXR99667

2. Methenyltetrahydrofolate cyclohydrolase (MTHFC), EC 1.5.1.15, 3.5.4.9
   H2O + 5,10-Methenyltetrahydrofolate ⇌ 10-Formyltetrahydrofolate + H+  (cytosol)
   Genes: k141_281_13 or k141_363_52 or k141_363_53
   Rhea 23700, 23701; KEGG R01655; MetaNetX MNXR101748

3. Formyltetrahydrofolate deformylase (FTHFD), EC 3.5.1.10
   10-Formyltetrahydrofolate + H2O → Formate + H+ + 5,6,7,8-Tetrahydrofolate  (cytosol)
   Genes: k141_165_4
   Rhea 19833, 19834; KEGG R00944; MetaNetX MNXR99669

4. Formate-tetrahydrofolate ligase (FTHFLi), EC 6.3.4.3
   ATP + Formate + 5,6,7,8-Tetrahydrofolate → 10-Formyltetrahydrofolate + ADP + Phosphate  (cytosol)
   Genes: k141_281_13
   Rhea 20221, 20222; KEGG R00943; MetaNetX MNXR99672

5. Glycine Cleavage System (GLYCL), EC 1.4.4.2, 1.8.1.4, 2.1.2.10
   Glycine + NAD+ + 5,6,7,8-Tetrahydrofolate → CO2 + 5,10-Methylenetetrahydrofolate + NADH + Ammonium  (cytosol)
   Genes: k141_233_16 or k141_305_1 or k141_39_42
   Rhea 27758, 27759; KEGG R01221; MetaNetX MNXR100330

6. Methylenetetrahydrofolate dehydrogenase (NADP) (MTHFD), EC 1.5.1.5
   5,10-Methylenetetrahydrofolate + NADP+ ⇌ 5,10-Methenyltetrahydrofolate + NADPH  (cytosol)
   Genes: k141_281_13 or k141_363_52
   Rhea 22812, 22813; KEGG R01220; MetaNetX MNXR101749

7. Methenyltetrahydrofolate cyclohydrolase (MTHFC_1), EC 1.5.1.15, 3.5.4.9
   H2O + 5,10-Methenyltetrahydrofolate → 10-Formyltetrahydrofolate + H+  (cytosol)
   Genes: k141_363_52
   Rhea 23700, 23701; KEGG R01655; MetaNetX MNXR101748

8. Tetrahydrofolate aminomethyltransferase (THFAT), EC 2.1.2.10
   H2O + 5,10-Methenyltetrahydrofolate → 5-Formyltetrahydrofolate + H+  (cytosol)
   Genes: k141_175_13
   Rhea 34767, 34768; KEGG R02300; MetaNetX MNXR99614

9. 5 formethyltetrahydrofolate cyclo ligase (FTHFCL), EC 6.3.3.2
   5-Formyltetrahydrofolate + ATP → ADP + 5,10-Methenyltetrahydrofolate + Phosphate  (cytosol)
   Genes: k141_225_15
   Rhea 10488, 10489; KEGG R02301; MetaNetX MNXR99668

10. Methylenetetrahydrofolate dehydrogenase  NAD (MTHFD2i), EC 1.5.1.15
   5,10-Methylenetetrahydrofolate + NAD+ → 5,10-Methenyltetrahydrofolate + NADH  (cytosol)
   Genes: k141_363_52
   Rhea 22892, 22893; KEGG R01218; MetaNetX MNXR101750

11. 5,10-methylenetetrahydrofolate reductase (NADH) (MTHFR2), EC 1.5.1.20
   2 H+ + 5,10-Methylenetetrahydrofolate + NADH → 5-Methyltetrahydrofolate + NAD+  (cytosol)
   Genes: k141_307_45
   Rhea 19821, 19822; KEGG R07168; MetaNetX MNXR101751

12. 5 10 methylenetetrahydrofolatereductase  NADPH (MTHFR3), EC 1.5.1.20
   2 H+ + 5,10-Methylenetetrahydrofolate + NADPH → 5-Methyltetrahydrofolate + NADP+  (cytosol)
   Genes: k141_183_16 or k141_307_45
   Rhea 19817, 19818; KEGG R01224; MetaNetX MNXR101752

13. Glycolaldehyde dehydrogenase (GCALDD), EC 1.2.1.21
   Glycolaldehyde + H2O + NAD+ → Glycolate + 2 H+ + NADH  (cytosol)
   Genes: k141_183_42
   Rhea 20001, 20002; KEGG R01333; MetaNetX MNXR100060

14. 2-amino-4-hydroxy-6-hydroxymethyldihydropteridine diphosphokinase (HPPK)
   2 Amino 4 hydroxy 6 hydroxymethyl 7 8 dihydropteridine + ATP → 2 Amino 4 hydroxy 6 hydroxymethyl 7 8 dihydropteridine diphosphate + AMP + H+  (cytosol)
   Genes: k141_299_76 or k141_299_79
   MetaNetX MNXR138523

15. Dihydropteroate synthase (FOLD3), EC 2.5.1.15
   2 Amino 4 hydroxy 6 hydroxymethyl 7 8 dihydropteridine diphosphate + 4-Aminobenzoate → Dihydropteroate + Diphosphate  (cytosol)
   Genes: k141_299_77
   MetaNetX MNXR143108